Path2Models BMID000000141253: Novobiocin biosynthesis
Organism: Sodalis glossinidius (strain morsitans)
2 reactions and 4 genes.
The model assigns no subsystems; reactions are grouped by the KEGG pathway of their KEGG reaction, so a group may be only a fragment of its pathway. Arrows are two-way because the pipeline did not curate directions.

1. L-tyrosine:2-oxoglutarate aminotransferase, EC 2.6.1.1, 2.6.1.5, 2.6.1.57, 2.6.1.9
   2-oxoglutarate + L-tyrosine zwitterion <=> 3-(4-hydroxyphenyl)pyruvate + L-glutamate  (intracellular)
   Genes: SG1006 or SG1128 or SG2131
   KEGG R00734

2. Prephenate:NAD+ oxidoreductase(decarboxylating), EC 1.3.1.12, 1.3.1.43, 1.3.1.52
   prephenate + NAD(+) <=> NADH(2-) + CO(2) + 3-(4-hydroxyphenyl)pyruvate  (intracellular)
   Genes: SG0579
   KEGG R01728